Nicotinate and nicotinamide metabolism in Rothia dentocariosa ATCC 17931
Subsystem of 762948.4 (emmamglass/Bacterial_Pathogens_GENRE_Database), a genome-scale metabolic model of Rothia dentocariosa ATCC 17931. It holds 11 reactions and 14 genes.
The model file names no subsystems; reactions are grouped by the subsystem or pathway that their identifiers have in BiGG, VMH, KEGG or MetaCyc, so a group may be only a fragment of its pathway.
Identifiers like pstu:UIB01_10745 are KEGG genes, often of other species, which seem to stand in for this genome's matching genes.

1. NAD diphosphatase, EC 3.6.1.22, 3.6.1.9
   H2O + NAD => AMP + 2 H+ + Nicotinamide ribonucleotide  (cytosol)
   Genes: pstu:UIB01_10745 or rdn:HMPREF0733_10143

2. Nicotinamide ribonucleotide phosphohydrolase, EC 3.1.3.5
   Nicotinamide ribonucleotide + H2O <=> N-Ribosylnicotinamide + Phosphate  (cytosol)
   Genes: rter:IDM49_10955 or brr:C1N80_05030 or bana:BARAN1_0251

3. Nicotinamide-D-ribonucleotide amidohydrolase, EC 3.5.1.42
   H2O + Nicotinamide ribonucleotide <=> NH3 + Nicotinate ribonucleotide  (cytosol)
   Genes: rdn:HMPREF0733_11576

4. Nicotinate D-ribonucleotide phosphohydrolase, EC 3.1.3.5
   Nicotinate ribonucleotide + H2O => Nicotinate D-ribonucleoside + Phosphate  (cytosol)
   Genes: rter:IDM49_10955 or brr:C1N80_05030 or bana:BARAN1_0251

5. Nicotinate Phosphoribosyltransferase, EC 2.4.2.11
   PPi + Nicotinate ribonucleotide <=> PRPP + Niacin  (cytosol)
   Genes: aaxa:NCTC10138_01451 or rdn:HMPREF0733_11738

6. Nicotinamidase, EC 3.5.1.19, 3.5.1.4
   Nicotinamide + H2O <=> NH3 + Niacin  (cytosol)
   Genes: rdn:HMPREF0733_11737

7. Atp:Nicotinamide-Nucleotide Adenylyltransferase, Nucleus, EC 2.7.7.1, 2.7.7.18
   ATP + Nicotinate ribonucleotide => Deamido-NAD + PPi  (cytosol)
   Genes: mul:MUL_3692 or lez:GLE_1384 or rdn:HMPREF0733_12066

8. Deamino-NAD+ nucleotidohydrolase, EC 3.6.1.22, 3.6.1.9
   H2O + Deamido-NAD <=> AMP + 2 H+ + Nicotinate ribonucleotide  (cytosol)
   Genes: pstu:UIB01_10745 or rdn:HMPREF0733_10143

9. Nad(+) Synthetase, EC 6.3.1.5, 6.3.5.1
   ATP + NH3 + Deamido-NAD => NAD + PPi + AMP + 2 H+  (cytosol)
   Genes: rdn:HMPREF0733_11114

10. Atp:Nicotinamide-Nucleotide Adenylyltransferase, Nucleus, EC 2.7.7.1, 2.7.7.18
   ATP + Nicotinamide ribonucleotide <=> NAD + PPi  (cytosol)
   Genes: mul:MUL_3692 or lez:GLE_1384 or rdn:HMPREF0733_12066

11. Rxnbwi-19.X, EC 2.7.1.23
   ATP + NAD <=> NADP + ADP + H+  (cytosol)
   Genes: rdn:HMPREF0733_11620